1009464.3 (emmamglass/bacterialvaginosis_interactions): Reactions with no subsystem
Organism: Gardnerella vaginalis HMP9231
92 reactions and 50 genes.
Gene identifiers with a prefix, such as mbu:Mbur_1899, appear to be sequence matches in KEGG and can belong to other species.

1. Pled (rxn26310_c), EC 2.7.7.65
   2 GTP <=> cdiGMP + 2 PPi + 2 H+  (cytosol)
   Genes: mbu:Mbur_1899 or bmx:BMS_2753 or pcay:FRD00_28285 or gba:J421_2715 or cap:CLDAP_13880 or bsed:DN745_08300

2. Udp Glucose Nad 6 Oxidoreductase (rxn31394_c)
   UDP-glucose + H2O + NAD => UDPglucuronate + NADH + 4 H+  (cytosol)
   Genes: sst:SSUST3_0748

3. Atp:L-Selenomethione S-Adenosyltransferase (rxn03264_c), EC 2.5.1.6
   Selenomethionine + H2O + ATP <=> Se-Adenosylselenomethionine + Phosphate + PPi + H+  (cytosol)
   Genes: geq:CG018_04705 or gvh:HMPREF9231_0802

4. N-Acetylmuramoyl-Ala amidohydrolase (rxn02875_c), EC 3.5.1.28
   N-Acetylmuramoyl-Ala + H2O <=> N-Acetyl-D-muramoate + L-Alanine  (cytosol)
   Genes: lpar:FAM21731_01288 or aur:HMPREF9243_1865 or cth:Cthe_0605 or lagl:BEN83_03485 or aft:BBF96_05200

5. aminopeptidase (ala-his) (rxn30239_c)
   L-ala-L-his + H2O <=> L-Histidine + L-Alanine  (cytosol)

6. aminopeptidase (met-ala) (rxn30247_c)
   L-met-L-ala + H2O <=> L-Alanine + L-Methionine  (cytosol)

7. Ornithine Ketoacid Aminotransferase (rxn38907_c), EC 2.6.1.13
   Pyruvate + Ornithine <=> L-Alanine + L-Glutamate5-semialdehyde  (cytosol)

8. aminopeptidase (ala-gln) (rxn30241_c)
   L-ala-L-gln + H2O <=> L-Alanine + L-Glutamine  (cytosol)

9. aminopeptidase (ala-leu) (rxn30240_c)
   L-ala-L-leu + H2O <=> L-Alanine + L-Leucine  (cytosol)

10. Protein biosynthesis (protein_rxn)
   0.5 L-Alanine + 0.25 L-Arginine + 0.5 L-Asparagine + 0.5 L-Aspartate + 0.05 L-Cysteine + 0.25 L-Glutamine + 0.5 L-Glutamate + 0.5 Glycine + 0.05 L-Histidine + 0.5 L-Isoleucine + 0.5 L-Leucine + 0.5 L-Lysine + 0.25 L-Methionine + 0.5 L-Phenylalanine + 0.25 L-Proline + 0.5 L-Serine + 0.5 L-Threonine + 0.05 L-Tryptophan + 0.25 L-Tyrosine + 0.5 L-Valine + H2O + 20 ATP => Protein biosynthesis + 20 ADP + 20 Phosphate  (cytosol)

11. Biomass Reaction (biomass_GmPos)
   0.4 Protein biosynthesis + 0.15 RNA transcription + 0.05 DNA replication + 0.05 Lipid + 0.2 Cell Wall polymer + 0.2 Cofactor Pool + 20 H2O + 20 ATP => Biomass + 20 ADP + 20 Phosphate  (cytosol)

12. para-aminobenzoate synthetase component II (rxn11258_c)
   L-Glutamine + Chorismate => Pyruvate + L-Glutamate + H+ + ABEE  (cytosol)

13. (S)-2-Acetolactate pyruvate-lyase (carboxylating) (rxn34626_c), EC 2.2.1.6
   2-Hydroxyethyl-ThPP + Pyruvate <=> (2S)-2-hydroxy-2-methyl-3-oxobutanoate + TPP  (cytosol)
   Genes: gvh:HMPREF9231_0674

14. (S)-2-Aceto-2-hydroxybutanoate pyruvate-lyase (carboxylating) (rxn31792_c), EC 2.2.1.6
   2-Oxobutyrate + 2-Hydroxyethyl-ThPP <=> 2-Aceto-2-hydroxybutanoate + TPP  (cytosol)
   Genes: gvh:HMPREF9231_0674

15. 2-Acetolactate pyruvate-lyase (carboxylating) (rxn33391_c), EC 2.2.1.6
   Pyruvate + 2-Hydroxyethyl-ThPP <=> TPP + ALCTT  (cytosol)
   Genes: gvh:HMPREF9231_0674

16. Pyruvate Oxidase (2) (rxn10878_c)
   H2O + 1.5 O2 + Phosphate + Pyruvate + H+ <=> CO2 + 2 H2O2 + Acetylphosphate  (cytosol)

17. Cofactor Pool (cofactor_rxn)
   0.005 ABEE + 0.005 Ca2+ + 0.005 Fe2+ + 0.005 BIOT + 0.005 PAN + 0.005 Pyridoxol + 0.005 Folate + 0.005 Nicotinamide + 0.005 Riboflavin + 0.005 Thiamin + 0.005 Co2+ + 0.005 Mn2+ + 0.005 Mg + 0.005 Na+ + 0.005 K+ + 0.005 Cl- + 0.005 Acetyl-CoA + 0.0005 CoA + 0.0005 FAD + 0.005 NAD + 0.005 NADH + 0.005 NADP + 0.005 NADPH + 0.005 ATP + 0.005 ADP + 0.5 Phosphate + 0.005 PPi + 0.005 GTP + 0.005 GDP => Cofactor Pool  (cytosol)

18. Cyanoglycoside glucohydrolase (rxn32425_c), EC 3.2.1.21
   Cyanoglycoside + H2O <=> Cyanohydrin + D-Glucose  (cytosol)
   Genes: now:GBF35_11770 or noa:BKM31_32915

19. B-Galactosidase (rxn29965_c), EC 3.2.1.108, 3.2.1.23
   D-Glucose + Galactose => LACT + H2O  (cytosol)
   Genes: lrs:PX52LOC_03356 or gvh:HMPREF9231_1385 or gvh:HMPREF9231_0275 or bbp:BBPR_0482 or alus:STSP2_02529

20. Monocarboxylic acid amide amidohydrolase (rxn06522_c), EC 3.5.1.4
   Monocarboxylic acid amide + H2O <=> NH3 + Carboxylic acid  (cytosol)
   Genes: vei:Veis_0353 or lagg:B0E33_10030

21. ATP:adenylylsulfate 3'-phosphotransferase (rxn03372_c), EC 2.7.1.25
   Adenylylselenate + ATP <=> 3'-Phosphoadenylylselenate + ADP + H+  (cytosol)
   Genes: abq:ABAZ39_06030 or pcay:FRD00_13355 or azt:TSH58p_03810 or rpe:RPE_1761

22. rxn11637 (rxn11637_c)
   NADPH + 3'-Phosphoadenylylselenate <=> NADP + Adenosine 3-5-bisphosphate + H+ + Selenite  (cytosol)

23. 3'(2'),5'-BISPHOSPHATE-NUCLEOTIDASE-RXN (rxn32810_c), EC 3.1.3.7
   Adenosine 3-5-bisphosphate + H2O => Phosphate + AMP  (cytosol)
   Genes: gvh:HMPREF9231_1063 or dal:Dalk_2742 or kst:KSMBR1_2007

24. Hydrogen-sulfide:ferredoxin oxidoreductase (rxn11987_c), EC 1.8.7.1
   3 H2O + Selenide + 6 Oxidizedferredoxin <=> 7 H+ + Selenite + 6 Reducedferredoxin  (cytosol)

25. Hydrogen selenide:NADP+ oxidoreductase (rxn06418_c), EC 1.8.1.2
   3 H2O + 3 NADPH + Selenide <=> 3 NADP + 10 H+ + Selenite  (cytosol)

26. Se-Adenosylselenohomocysteine hydrolase (rxn03378_c), EC 3.3.1.1
   Se-Adenosylselenohomocysteine + H2O <=> Selenohomocysteine + Adenosine  (cytosol)
   Genes: gvh:HMPREF9231_1173

27. biotin carboxylase (rxn34708_c), EC 6.3.4.14
   Holo-[carboxylase] + ATP + H2CO3 <=> Carboxybiotin-carboxyl-carrier protein + ADP + Phosphate + H+  (cytosol)
   Genes: gvh:HMPREF9231_0303

28. Alpha-Amylase, Amy3, Putative / 1,4-Alpha-D-Glucan Glucanohydrolase, Putative (rxn31228_c), EC 3.2.1.1
   Starch <=> Dextrin  (cytosol)
   Genes: gvh:HMPREF9231_0972 or gvh:HMPREF9231_1307

29. O3-Acetyl-L-serine acetate-lyase (adding hydrogen sulfide) (rxn33241_c), EC 2.5.1.47, 2.5.1.49
   H2S2O3 + O-Acetyl-L-serine + trdrd <=> Acetate + L-Cysteine + H+ + Sulfite + trdox  (cytosol)
   Genes: pfla:Pflav_073950 or gvh:HMPREF9231_0553

30. Citrate Oxaloacetate-Lyase (Forming Acetate From The Pro-S Carboxymethyl Group Of Citrate) (rxn00265_c), EC 4.1.3.6
   Citrate <=> Acetate + Oxaloacetate  (cytosol)

31. Hydrogen Sulfide Nadp Oxidoreductase (rxn31408_c)
   3 H2O + NADP + H2S <=> NADPH + 5 H+ + Sulfite  (cytosol)

32. Amp,Sulfite:Thioredoxin-Disulfide Oxidoreductase(Adenosine-5'-Phosphosulfate-Forming) (rxn05256_c), EC 1.8.4.10
   APS + trdrd <=> AMP + H+ + Sulfite + trdox  (cytosol)

33. biotin synthase (ala-L producing) (rxn10089_c)
   L-Cysteine + Dethiobiotin => L-Alanine + 2 H+ + BIOT  (cytosol)

34. 2-dehydro-L-idonate:NADP+ 5-oxidoreductase (rxn15833_c), EC 1.1.1.274
   2-Dehydro-D-galactonate + NADP <=> 2,5-diketo-D-gluconate + NADPH + H+  (cytosol)
   Genes: gvg:HMPREF0421_20375

35. dTDPglucose 4-epimerase (rxn32605_c), EC 5.1.3.2
   dTDPglucose <=> dTDP-galactose  (cytosol)
   Genes: con:TQ29_09885 or gvh:HMPREF9231_0364

36. Glycodeoxycholate amidohydrolase (rxn03094_c), EC 3.5.1.24
   Glycodeoxycholate + H2O <=> Deoxycholate + Glycine  (cytosol)
   Genes: metg:HT051_02635

37. Taurodeoxycholate amidohydrolase (rxn03095_c), EC 3.5.1.24
   Taurodeoxycholate + H2O <=> Taurine + Deoxycholate  (cytosol)
   Genes: metg:HT051_02635

38. Udp-Glucose:1,2-Diacyl-3-O-(Alpha-D-Glucopyranosyl)-Sn-Glycerol (1->2) Glucosyltransferase (rxn06869_c), EC 2.4.1.208
   1,2-Diacyl-3-O-(alpha-D-glucopyranosyl)-sn-glycerol + UDP-glucose <=> Glcalpha1->2Glcalpha1->3acyl2Gro + UDP  (cytosol)
   Genes: fma:FMG_0874

39. Fructokinase (rxn33497_c), EC 2.7.1.1, 2.7.1.4
   ATP + D-Fructose <=> ADP + H+ + D-fructose-6-phosphate  (cytosol)
   Genes: gvh:HMPREF9231_0350

40. Os03g0599800 protein (rxn21936_c), EC 5.4.99.30
   UDP-L-arabinofuranose <=> UDP-L-arabinose  (cytosol)
   Genes: gvg:HMPREF0421_20414 or lacy:A4V08_23345

41. CTP:tRNA cytidylyltransferase (rxn16221_c), EC 2.7.7.72
   tRNA with a 3' cytidine + CTP <=> tRNA with a 3' CC + PPi + H+  (cytosol)
   Genes: chu:CHU_2535

42. ATP:tRNA adenylyltransferase (rxn16223_c), EC 2.7.7.72
   tRNA with a 3' CC + ATP <=> tRNA with a 3' CCA end + PPi + H+  (cytosol)
   Genes: chu:CHU_2535

43. tRNA-guanine:queuine tRNA-ribosyltransferase (rxn06485_c), EC 2.4.2.29
   Base Q + tRNA guanine <=> tRNA queuine + Guanine  (cytosol)
   Genes: gvh:HMPREF9231_0066

44. ATP:N-acetyl-D-glucosamine 1-phosphotransferase (rxn15882_c), EC 2.7.1.162
   ATP + N-Acetyl-beta-D-glucosamine <=> 2-acetamido-2-deoxy-1-O-phosphonato-alpha-D-glucopyranose + ADP + H+  (cytosol)
   Genes: mro:MROS_1678

45. R05617_c (rxn31476_c)
   14 Farnesylfarnesylgeraniol + 37 1-4-Dihydroxy-2-naphthoate <=> 27 CO2 + 14 PPi + 135 H+ + 47 2dmmq7  (cytosol)
   Genes: gvh:HMPREF9231_0993

46. Nicotinate Nucleotide Pyrophosphate Phosphoribosyltransferase Carboxylating (rxn31437_c)
   3 Quinolinate + H+ + 5 PRPP => 6 PPi + 13 CO + 3 Nicotinate ribonucleotide  (cytosol)

47. Peptidoglycan synthesis (peptidoglycan_rxn)
   Undecaprenyl-diphospho-N-acetylmuramoyl-(N-acetylglucosamine)-L-alanyl-gamma-D-glutamyl-L-lysyl-D-alanyl-D-alanine + Undecaprenyl-diphospho-N-acetylmuramoyl--N-acetylglucosamine-L-ala-D-glu-meso-2-6-diaminopimeloyl-D-ala-D-ala + 4 ATP + H2O => generic peptidoglycan (mass) + Bactoprenyl diphosphate + 0.5 D-Alanine + 4 ADP + 4 Phosphate  (cytosol)

48. UDP-N-acetylmuramoyl-L-alanyl-D-gamma-glutamyl-meso-2,6-diaminopimelate-D-alanine L,D-carboxypeptidase (rxn09359_c)
   UDP-N-acetylmuramoyl-L-alanyl-D-gamma-glutamyl-meso-2,6-diaminopimelate-D-alanine + H2O <=> D-Alanine + UDP-N-acetylmuramoyl-L-alanyl-D-gamma-glutamyl-meso-2-6-diaminopimelate  (cytosol)

49. undecaprenyl-diphosphate synthase (rxn30323_c)
   (E,E,E,E,E,E,E,Z,Z) Decaprenyl diphosphate + Isopentenyldiphosphate <=> PPi + H+ + Bactoprenyl diphosphate  (cytosol)

50. Gram positive cell wall biosynthesis (GmPos_cellwall)
   0.05 Teichoic acid + 1.5 generic peptidoglycan (mass) => Cell Wall polymer  (cytosol)

51. CDP-Diacylglycerol pyrophostatase (n-C16:0) (rxn08202_c), EC 3.6.1.26
   CDP-1,2-dihexadecanoylglycerol + H2O <=> 1,2-dihexadecanoyl-sn-glycerol 3-phosphate + CMP + H+  (cytosol)

52. palmitoyl-1-acylglycerol-3-phosphate O-acyltransferase (rxn10211_c), EC 2.3.1.51
   Palmitoyl-CoA + 1-hexadecanoyl-sn-glycerol 3-phosphate <=> CoA + 1,2-dihexadecanoyl-sn-glycerol 3-phosphate  (cytosol)

53. Phosphatidate phosphatase (n-C16:0) (rxn09065_c), EC 3.1.3.4
   H2O + 1,2-dihexadecanoyl-sn-glycerol 3-phosphate <=> Phosphate + H+ + 1,2-Diacyl-sn-glycerol dihexadecanoyl  (cytosol)

54. palmitoyl-UDP-glucosyltransferase (monoglucosyl) (rxn10280_c)
   1,2-Diacyl-sn-glycerol dihexadecanoyl + UDP-glucose <=> Monoglucosyl-1,2 dipalmitoylglycerol + UDP  (cytosol)

55. Lipid composition (lipid_rxn)
   0.005 Phosphatidylglycerophosphate ditetradecanoyl + 0.005 Diglucosyl-1,2 dipalmitoylglycerol + 0.005 Diglucosyl-1,2 dimyristoylglycerol + 0.005 Monoglucosyl-1,2 dimyristoylglycerol + 0.005 Phosphatidylglycerophosphate dihexadecanoyl + 0.005 Phosphatidylglycerol dioctadecanoyl + 0.005 Monoglucosyl-1,2 dipalmitoylglycerol => Lipid  (cytosol)

56. palmitoyl-UDP-glucosyltransferase (diglucosyl) (rxn10271_c)
   UDP-glucose + Monoglucosyl-1,2 dipalmitoylglycerol <=> UDP + Diglucosyl-1,2 dipalmitoylglycerol  (cytosol)

57. CDP-Diacylglycerol pyrophostatase (n-C14:0) (rxn08200_c), EC 3.6.1.26
   CDP-1,2-ditetradecanoylglycerol + H2O <=> 1,2-ditetradecanoyl-sn-glycerol 3-phosphate + CMP + H+  (cytosol)

58. diacylglycerol kinase (n-C14:0) (rxn08295_c), EC 2.7.1.107
   1,2-Diacyl-sn-glycerol ditetradecanoyl + ATP <=> ADP + 1,2-ditetradecanoyl-sn-glycerol 3-phosphate  (cytosol)

59. 1-tetradecanoyl-sn-glycerol 3-phosphate O-acyltransferase (n-C14:0) (rxn08084_c), EC 2.3.1.51
   1-tetradecanoyl-sn-glycerol 3-phosphate + H+ + Myristoyl-ACP <=> 1,2-ditetradecanoyl-sn-glycerol 3-phosphate + ACP  (cytosol)

60. glycerol-3-phosphate acyltransferase (C14:0) (rxn08547_c), EC 2.3.1.15
   Glycerol-3-phosphate + Myristoyl-ACP <=> 1-tetradecanoyl-sn-glycerol 3-phosphate + ACP  (cytosol)

61. Fatty acid oxidation (double bond on odd num. carbon), peroxisomal (rxn09471_c)
   Tetradecenoyl-CoA + 6 H2O + 6 NAD + 5 O2 + 6 CoA <=> 6 NADH + 7 Acetyl-CoA + 5 H2O2 + 7 H+  (cytosol)

62. fatty acid oxidation (tetradecansoyl-CoA), peroxisomal (rxn09463_c)
   Lignoceroyl-CoA + 3 H2O + 3 NAD + 3 O2 + 3 CoA <=> 3 NADH + 3 Acetyl-CoA + 3 H2O2 + 3 H+ + strcoa  (cytosol)

63. stearoyl-1-acylglycerol-3-phosphate O-acyltransferase (rxn10213_c), EC 2.3.1.51
   H+ + strcoa + 1-octadecanoyl-sn-glycerol 3-phosphate <=> 1,2-dioctadecanoyl-sn-glycerol 3-phosphate + CoA  (cytosol)

64. cardiolipin hydrolase (periplasm, n-C18:0) (rxn08224_c)
   cardiolipin tetraoctadecanoyl + H2O <=> 1,2-dioctadecanoyl-sn-glycerol 3-phosphate + Phosphatidylglycerol dioctadecanoyl  (cytosol)

65. cardiolipin synthase (periplasmic, n-C18:0) (rxn08231_c)
   2 Phosphatidylglycerol dioctadecanoyl <=> cardiolipin tetraoctadecanoyl + Glycerol  (cytosol)

66. protoporphyrinogen oxidase anaerobic (rxn13893_c)
   ProtoporphyrinogenIX <=> 6 H+ + Protoporphyrin  (cytosol)

67. Protoporphyrinogen oxidase (rxn28460_c), EC 1.3.3.4
   3 O2 + 6 H+ + ProtoporphyrinogenIX <=> 6 H2O + Protoporphyrin  (cytosol)

68. UDP-N-acetylmuramate:L-alanyl-gamma-D-glutamyl-meso-diaminopimelate-D-alanine ligase (rxn09360_c)
   L-alanine-D-glutamate-meso-2,6-diaminoheptanedioate-D-alanine + ATP + UDP-MurNAc <=> ADP + Phosphate + H+ + UDP-N-acetylmuramoyl-L-alanyl-D-gamma-glutamyl-meso-2,6-diaminopimelate-D-alanine  (cytosol)

69. AcylCarrierProteinSynthase (rxn21132_c)
   H2O + CoA => Adenosine 3-5-bisphosphate + 2 H+ + Phosphopantetheine  (cytosol)

70. Sodium Pump (rxn18910_c), EC 3.6.3.9, 7.2.2.l
   H2O [extracellular] + 2 K+ [extracellular] + 3 Na+ [extracellular] + ATP [cytosol] <=> 2 K+ [cytosol] + 3 Na+ [cytosol] + ADP [cytosol] + Phosphate [cytosol] + H+ [cytosol]

71. (E)-Octaprenyl-Diphosphate:Isopentenyl-Diphosphate Octaprenyltranstransferase (rxn05028_c), EC 2.5.1.-, 2.5.1.84, 2.5.1.85
   Isopentenyldiphosphate + Farnesylfarnesylgeraniol => Solanesyl diphosphate + PPi + H+  (cytosol)

72. OPPSYN-RXN (rxn38904_c), EC 2.5.1.-
   Solanesyl diphosphate + Isopentenyldiphosphate => (2E,6E,10E,14E,18E,22E,26E,30E,34E)-3,7,11,15,19,23,27,31,35,39-decamethyltetraconta-2,6,10,14,18,22,26,30,34,38-decaen-1-yl diphosphate + PPi + H+  (cytosol)

73. undecaprenyl-diphosphate synthase (rxn30322_c)
   Isopentenyldiphosphate + (2E,6E,10E,14E,18E,22E,26E,30E,34E)-3,7,11,15,19,23,27,31,35,39-decamethyltetraconta-2,6,10,14,18,22,26,30,34,38-decaen-1-yl diphosphate => PPi + H+ + Bactoprenyl diphosphate  (cytosol)

74. R08125 (rxn15721_c), EC 3.5.-.-
   H2O + Fructoselysine 6-phosphate <=> L-Lysine + 6-O-phosphonato-alpha-D-glucopyranose  (cytosol)

75. Glucose 6-Phosphate Dehydrogenase (G6P-A) (rxn35355_c), EC 1.1.1.49
   NADP + 6-O-phosphonato-alpha-D-glucopyranose <=> NADPH + H+ + 6-phospho-D-glucono-1-5-lactone  (cytosol)
   Genes: gvg:HMPREF0421_21326

76. L-Aspartate:ammonia ligase (ADP-forming) (rxn00339_c), EC 6.3.1.4
   ATP + NH3 + L-Aspartate => L-Asparagine + ADP + Phosphate + H+  (cytosol)

77. Phosphatidylglycerol synthase (n-C16:0) (rxn09111_c), EC 2.7.8.5
   Glycerol-3-phosphate + CDP-1,2-dihexadecanoylglycerol <=> Phosphatidylglycerophosphate dihexadecanoyl + CMP  (cytosol)

78. 5',5'''-P-1,P-4-tetraphosphate phosphorylase (rxn12854_c)
   ADP + GTP + H+ <=> H2O + Phosphate + AppppA  (cytosol)

79. Teichoic acid biosynthesis (teichoicacid_rxn)
   N-Acetyl-beta-D-mannosaminyl-1,4-N-acetyl-D- glucosaminyldiphosphoundecaprenol + CDPglycerol => CMP + Teichoic acid  (cytosol)

80. Glycerol-3-Phosphate: Acyl-Coa Acyltransferase (16:0) (rxn10202_c), EC 2.3.1.15
   H+ + Glycerol-3-phosphate + Palmitoyl-CoA <=> 1-hexadecanoyl-sn-glycerol 3-phosphate + CoA  (cytosol)

81. RNA transcription (rna_rxn)
   0.5 CTP + 0.5 UTP + 2 ATP + 0.5 GTP + H2O => RNA transcription + 2 ADP + 2 Phosphate + PPi  (cytosol)

82. myristoyl-UDP-glucosyltransferase (monoglucosyl) (rxn10281_c)
   UDP-glucose + 1,2-Diacyl-sn-glycerol ditetradecanoyl <=> UDP + Monoglucosyl-1,2 dimyristoylglycerol  (cytosol)

83. myristoyl-UDP-glucosyltransferase (diglucosyl) (rxn10272_c)
   UDP-glucose + Monoglucosyl-1,2 dimyristoylglycerol <=> UDP + Diglucosyl-1,2 dimyristoylglycerol  (cytosol)

84. CTP:D-fructose-6-phosphate 1-phosphotransferase (rxn15063_c), EC 2.7.1.11
   CTP + 6-O-phosphonato-beta-D-fructofuranose <=> 1,6-di-O-phosphonato-beta-D-fructofuranose + H+ + CDP  (cytosol)

85. UTP:D-fructose-6-phosphate 1-phosphotransferase (rxn15065_c), EC 2.7.1.11
   UTP + 6-O-phosphonato-beta-D-fructofuranose <=> UDP + H+ + 1,6-di-O-phosphonato-beta-D-fructofuranose  (cytosol)

86. Decaprenyl diphosphate synthase (rxn39069_c)
   7 Isopentenyldiphosphate + Farnesyldiphosphate <=> 7 PPi + 7 H+ + (E,E,E,E,E,E,E,Z,Z) Decaprenyl diphosphate  (cytosol)

87. fatty-acid--CoA ligase (n-C24:0), peroxisomal (rxn09446_c)
   ATP + CoA + tetracosanoate => Lignoceroyl-CoA + PPi + AMP + H+  (cytosol)

88. Phosphatidylglycerol synthase (n-C14:0) (rxn09109_c), EC 2.7.8.5
   Glycerol-3-phosphate + CDP-1,2-ditetradecanoylglycerol <=> CMP + Phosphatidylglycerophosphate ditetradecanoyl  (cytosol)

89. aminopeptidase (pro-gly) (rxn08133_c), EC 3.4.11.2
   L-Prolinylglycine + H2O => Glycine + 2 H+ + L-Proline  (cytosol)

90. DNA replication (dna_rxn)
   dATP + 0.5 dCTP + TTP + 0.5 dGTP + 4 ATP + H2O => DNA replication + 4 ADP + 4 Phosphate + PPi  (cytosol)

91. rxn41785_c, EC 1.17.1.11
   NAD + 2 Formate + 2 Oxidized-ferredoxins <=> NADH + 2 CO2 + H+ + 2 Reduced-ferredoxins  (cytosol)

92. rxn41598_c, EC 1.18.6.2
   40 H2O + 40 ATP + N2 + 12 Reduced-ferredoxins <=> 40 ADP + 40 Phosphate + 2 NH3 + 26 H+ + 3 H2 + 12 Oxidized-ferredoxins  (cytosol)

Genes: mbu:Mbur_1899, bmx:BMS_2753, pcay:FRD00_28285, gba:J421_2715, cap:CLDAP_13880, bsed:DN745_08300, sst:SSUST3_0748, geq:CG018_04705, gvh:HMPREF9231_0802, lpar:FAM21731_01288, aur:HMPREF9243_1865, cth:Cthe_0605, lagl:BEN83_03485, aft:BBF96_05200, now:GBF35_11770, noa:BKM31_32915, vei:Veis_0353, lagg:B0E33_10030, abq:ABAZ39_06030, pcay:FRD00_13355, azt:TSH58p_03810, rpe:RPE_1761, gvh:HMPREF9231_1173, gvh:HMPREF9231_1063, dal:Dalk_2742, kst:KSMBR1_2007, gvh:HMPREF9231_0303, gvh:HMPREF9231_0972, gvh:HMPREF9231_1307, lrs:PX52LOC_03356, gvh:HMPREF9231_1385, gvh:HMPREF9231_0275, bbp:BBPR_0482, alus:STSP2_02529, pfla:Pflav_073950, gvh:HMPREF9231_0553, gvg:HMPREF0421_20375, con:TQ29_09885, gvh:HMPREF9231_0364, metg:HT051_02635, fma:FMG_0874, gvh:HMPREF9231_0350, gvg:HMPREF0421_20414, lacy:A4V08_23345, chu:CHU_2535, gvh:HMPREF9231_0066, gvg:HMPREF0421_21326, mro:MROS_1678, gvh:HMPREF9231_0993, gvh:HMPREF9231_0674